ecModel (SysBioChalmers/EnzymeConstrained_humanModels): Butanoate metabolism
Organism: Homo sapiens
34 reactions and 19 genes.

1. (No1) (HMR_1436No1)
   acetoacetate [cytosol] + ATP [cytosol] + CoA [cytosol] + 6.3371e-05 prot_Q86V21 [extracellular] → acetoacetyl-CoA [cytosol] + AMP [cytosol] + PPi [cytosol]
   Genes: AACS

2. (No1) (HMR_1434No1)
   acetoacetyl-CoA [cytosol] + CoA [cytosol] + 9.4162e-06 prot_Q9BWD1 [extracellular] → 2 acetyl-CoA [cytosol]
   Genes: ACAT2

3. (reversible) (No1) (HMR_1434_REVNo1)
   2 acetyl-CoA [cytosol] + 3.0864e-07 prot_Q9BWD1 [extracellular] → acetoacetyl-CoA [cytosol] + CoA [cytosol]
   Genes: ACAT2

4. (arm) (arm_HMR_3163)
   butyryl-CoA + FAD → pmet_HMR_3163  (mitochondria)
   Genes: ACAD10 or ACADM or ACADS or ACAD8 or ACAD9 or ACADSB or ACAD11

5. (No1) (HMR_3163No1)
   2.8637e-08 prot_Q6JQN1 [extracellular] + pmet_HMR_3163 [mitochondria] → crotonyl-CoA [mitochondria] + FADH2 [mitochondria]
   Genes: ACAD10

6. (reversible) (HMR_7709_REV), EC 4.2.1.55
   crotonyl-CoA + H2O → (R)-3-hydroxybutanoyl-CoA  (mitochondria)
   Genes: ECHDC2

7. HMR_7709, EC 4.2.1.55
   (R)-3-hydroxybutanoyl-CoA → crotonyl-CoA + H2O  (mitochondria)
   Genes: ECHDC2

8. (No2) (HMR_3163No2)
   1.4468e-05 prot_P11310 [extracellular] + pmet_HMR_3163 [mitochondria] → crotonyl-CoA [mitochondria] + FADH2 [mitochondria]
   Genes: ACADM

9. (No3) (HMR_3163No3)
   1.3355e-05 prot_P16219 [extracellular] + pmet_HMR_3163 [mitochondria] → crotonyl-CoA [mitochondria] + FADH2 [mitochondria]
   Genes: ACADS

10. (No4) (HMR_3163No4)
   2.8637e-08 prot_Q9UKU7 [extracellular] + pmet_HMR_3163 [mitochondria] → crotonyl-CoA [mitochondria] + FADH2 [mitochondria]
   Genes: ACAD8

11. (No5) (HMR_3163No5)
   2.8637e-08 prot_Q9H845 [extracellular] + pmet_HMR_3163 [mitochondria] → crotonyl-CoA [mitochondria] + FADH2 [mitochondria]
   Genes: ACAD9

12. (No6) (HMR_3163No6)
   1.3355e-05 prot_P45954 [extracellular] + pmet_HMR_3163 [mitochondria] → crotonyl-CoA [mitochondria] + FADH2 [mitochondria]
   Genes: ACADSB

13. (No7) (HMR_3163No7)
   2.8637e-08 prot_Q709F0 [extracellular] + pmet_HMR_3163 [mitochondria] → crotonyl-CoA [mitochondria] + FADH2 [mitochondria]
   Genes: ACAD11

14. (arm) (arm_HMR_4604)
   acetoacetyl-CoA + acetyl-CoA + H2O → pmet_HMR_4604  (peroxisome)
   Genes: HMGCS1 or HMGCS2

15. (No1) (HMR_4604No1)
   pmet_HMR_4604 [peroxisome] + 0.0066613 prot_Q01581 [extracellular] → CoA [peroxisome] + H+ [peroxisome] + HMG-CoA [peroxisome]
   Genes: HMGCS1

16. (No2) (HMR_4604No2)
   pmet_HMR_4604 [peroxisome] + 0.0066613 prot_P54868 [extracellular] → CoA [peroxisome] + H+ [peroxisome] + HMG-CoA [peroxisome]
   Genes: HMGCS2

17. (arm) (arm_HMR_4461)
   (R)-3-hydroxybutanoate + NAD+ → pmet_HMR_4461  (mitochondria)
   Genes: BDH1 or BDH2

18. (No1) (HMR_4461No1)
   pmet_HMR_4461 [mitochondria] + 2.01e-07 prot_Q02338 [extracellular] → acetoacetate [mitochondria] + H+ [mitochondria] + NADH [mitochondria]
   Genes: BDH1

19. (reversible) (arm) (arm_HMR_4461_REV)
   acetoacetate + H+ + NADH → pmet_HMR_4461_REV  (mitochondria)
   Genes: BDH1 or BDH2

20. (reversible) (No1) (HMR_4461_REVNo1)
   3.7538e-07 prot_Q02338 [extracellular] + pmet_HMR_4461_REV [mitochondria] → (R)-3-hydroxybutanoate [mitochondria] + NAD+ [mitochondria]
   Genes: BDH1

21. (reversible) (No2) (HMR_4461_REVNo2)
   3.7538e-07 prot_Q9BUT1 [extracellular] + pmet_HMR_4461_REV [mitochondria] → (R)-3-hydroxybutanoate [mitochondria] + NAD+ [mitochondria]
   Genes: BDH2

22. (No2) (HMR_4461No2)
   2.01e-07 prot_Q9BUT1 [extracellular] + pmet_HMR_4461 [mitochondria] → acetoacetate [mitochondria] + H+ [mitochondria] + NADH [mitochondria]
   Genes: BDH2

23. (arm) (arm_HMR_5351)
   2-hydroxybutyrate + NAD+ → pmet_HMR_5351  (cytosol)
   Genes: LDHB or UEVLD or LDHC or LDHAL6A or LDHAL6B

24. (No1) (HMR_5351No1)
   4.6296e-06 prot_P07195 [extracellular] + pmet_HMR_5351 [cytosol] → 2-oxobutyrate [cytosol] + H+ [cytosol] + NADH [cytosol]
   Genes: LDHB

25. (reversible) (arm) (arm_HMR_5351_REV)
   2-oxobutyrate + H+ + NADH → pmet_HMR_5351_REV  (cytosol)
   Genes: LDHB or UEVLD or LDHC or LDHAL6A or LDHAL6B

26. (reversible) (No1) (HMR_5351_REVNo1)
   1.0415e-06 prot_P07195 [extracellular] + pmet_HMR_5351_REV [cytosol] → 2-hydroxybutyrate [cytosol] + NAD+ [cytosol]
   Genes: LDHB

27. (reversible) (No2) (HMR_5351_REVNo2)
   1.0415e-06 prot_Q8IX04 [extracellular] + pmet_HMR_5351_REV [cytosol] → 2-hydroxybutyrate [cytosol] + NAD+ [cytosol]
   Genes: UEVLD

28. (reversible) (No3) (HMR_5351_REVNo3)
   1.0415e-06 prot_P07864 [extracellular] + pmet_HMR_5351_REV [cytosol] → 2-hydroxybutyrate [cytosol] + NAD+ [cytosol]
   Genes: LDHC

29. (reversible) (No4) (HMR_5351_REVNo4)
   1.0415e-06 prot_Q6ZMR3 [extracellular] + pmet_HMR_5351_REV [cytosol] → 2-hydroxybutyrate [cytosol] + NAD+ [cytosol]
   Genes: LDHAL6A

30. (reversible) (No5) (HMR_5351_REVNo5)
   1.0415e-06 prot_Q9BYZ2 [extracellular] + pmet_HMR_5351_REV [cytosol] → 2-hydroxybutyrate [cytosol] + NAD+ [cytosol]
   Genes: LDHAL6B

31. (No2) (HMR_5351No2)
   4.6296e-06 prot_Q8IX04 [extracellular] + pmet_HMR_5351 [cytosol] → 2-oxobutyrate [cytosol] + H+ [cytosol] + NADH [cytosol]
   Genes: UEVLD

32. (No3) (HMR_5351No3)
   4.6296e-06 prot_P07864 [extracellular] + pmet_HMR_5351 [cytosol] → 2-oxobutyrate [cytosol] + H+ [cytosol] + NADH [cytosol]
   Genes: LDHC

33. (No4) (HMR_5351No4)
   4.6296e-06 prot_Q6ZMR3 [extracellular] + pmet_HMR_5351 [cytosol] → 2-oxobutyrate [cytosol] + H+ [cytosol] + NADH [cytosol]
   Genes: LDHAL6A

34. (No5) (HMR_5351No5)
   4.6296e-06 prot_Q9BYZ2 [extracellular] + pmet_HMR_5351 [cytosol] → 2-oxobutyrate [cytosol] + H+ [cytosol] + NADH [cytosol]
   Genes: LDHAL6B

Genes: ECHDC2, ACAT2, AACS, ACAD10, ACADM, ACADS, ACAD8, ACAD9, ACADSB, ACAD11, BDH1, BDH2, HMGCS1, HMGCS2, LDHB, UEVLD, LDHC, LDHAL6A, LDHAL6B